COA METABOLISM in an organism or community that the file does not name
Subsystem of AUG25_reduced_model_CF_ZeLa_P6_Bio17 (LewisLabUCSD/iCHO3K), a genome-scale metabolic model of an organism or community that the file does not name. It holds 19 reactions and 13 genes.

1. N-((R)-Pantothenoyl)-L-cysteine carboxy-lyase Pantothenate and CoA biosynthesis EC:4.1.1.30 (r0580)
   proton + n-[(r)-pantothenoyl]-l-cysteinate ⇌ co2 + pantetheine  (cytosol)

2. ATP:pantetheine 4'-phosphotransferase (r0578)
   atp c10h12n5o13p3 + pantetheine → proton + adp c10h12n5o10p2 + pantetheine 4'-phosphate  (cytosol)
   Genes: Pank3 or Pank2 or Pank1 or Pank4

3. phosphatase (pan4p) (PAN4PP), EC 3.1.3.-
   h2o + pantetheine 4'-phosphate → phosphate + pantetheine  (cytosol)

4. Hydrolase Class ( RXN R02973) (PNTEH), EC 3.5.1.92
   h2o + pantetheine → (r)-pantothenate + cysteamine  (cytosol)
   Genes: Vnn1

5. pantothenate kinase (PNTK), EC 2.7.1.33
   atp c10h12n5o13p3 + (r)-pantothenate → proton + adp c10h12n5o10p2 + d-4'-phosphopantothenate  (cytosol)
   Genes: Pank3 or Pank2 or Pank1 or Pank4

6. (R)-4-Phosphopantothenate:L-cysteine ligase EC:6.3.2.5 (PPNCL2)
   l-cysteine + ctp c9h12n3o14p3 + d-4'-phosphopantothenate → proton + diphosphate + cmp c9h12n3o8p + n-((r)-4-phosphopantothenoyl)-l-cysteine  (cytosol)
   Genes: Ppcs

7. phosphopantothenoylcysteine decarboxylase (PPCDC), EC 4.1.1.36
   proton + n-((r)-4-phosphopantothenoyl)-l-cysteine → co2 + pantetheine 4'-phosphate  (cytosol)
   Genes: Ppcdc

8. Phosphopantetheine adenylyltransferase (EC 2.7.7.3) (PTPAT)
   atp c10h12n5o13p3 + proton + pantetheine 4'-phosphate → diphosphate + dephospho-coa  (cytosol)
   Genes: Coasy

9. dephospho-CoA kinase (DPCOAK), EC 2.7.1.24
   atp c10h12n5o13p3 + dephospho-coa → proton + coenzyme a + adp c10h12n5o10p2  (cytosol)
   Genes: Coasy

10. phosphopantothenate-cysteine ligase (PPNCL3), EC 6.3.2, 6.3.2.5
   atp c10h12n5o13p3 + l-cysteine + d-4'-phosphopantothenate → amp c10h12n5o7p + proton + diphosphate + n-((r)-4-phosphopantothenoyl)-l-cysteine  (cytosol)
   Genes: Ppcs

11. ATP:pantothenate 4-phosphotransferase (r0679), EC 2.7.1.33
   atp c10h12n5o13p3 + n-[(r)-pantothenoyl]-l-cysteinate → proton + adp c10h12n5o10p2 + n-((r)-4-phosphopantothenoyl)-l-cysteine  (cytosol)
   Genes: Pank3 or Pank2 or Pank1 or Pank4

12. ATP:pantothenate 4-phosphotransferase (r0680), EC 2.7.1.33
   atp c10h12n5o13p3 + n-[(r)-pantothenoyl]-l-cysteinate → proton + adp c10h12n5o10p2 + n-((r)-4-phosphopantothenoyl)-l-cysteine  (mitochondrion)
   Genes: Pank3 or Pank2 or Pank1 or Pank4

13. N-[(R)-4-Phosphopantothenoyl]-L-cysteine carboxy-lyase Pantothenate and CoA biosynthesis EC:4.1.1.36 (r0614)
   proton + n-((r)-4-phosphopantothenoyl)-l-cysteine ⇌ co2 + pantetheine 4'-phosphate  (mitochondrion)
   Genes: Ppcdc

14. ATP:pantetheine-4-phosphate adenylyltransferase Pantothenate and CoA biosynthesis EC:2.7.7.3 (r0590)
   proton + atp c10h12n5o13p3 + pantetheine 4'-phosphate → diphosphate + dephospho-coa  (mitochondrion)
   Genes: Coasy

15. ATP:dephospho-CoA 3-phosphotransferase Pantothenate and CoA biosynthesis EC:2.7.1.24 (r0033)
   atp c10h12n5o13p3 + dephospho-coa → coenzyme a + proton + adp c10h12n5o10p2  (mitochondrion)
   Genes: Coasy

16. Lysosomal Acid Phosphorylase (CoA) (LAPCOAl)
   h2o + coenzyme a → phosphate + dephospho coenzyme a  (lysosome)
   Genes: Acp2 or Acp3 or Acp6 or Acp5

17. ATP:pantothenate 4-phosphotransferase Pantothenate and CoA biosynthesis EC:2.7.1.33 (r0579), EC 2.7.1.34
   atp c10h12n5o13p3 + pantetheine → proton + adp c10h12n5o10p2 + pantetheine 4'-phosphate  (mitochondrion)
   Genes: Pank3 or Pank2 or Pank1 or Pank4

18. phosphopantetheinyl transferase (r0368), EC 2.7.8.7
   coenzyme a + apoprotein → adenosine 3',5'-bismonophosphate + acyl carrier protein  (cytosol)
   Genes: Aasdhppt

19. [Acyl-carrier-protein] 4-pantetheine-phosphohydrolase Pantothenate and CoA biosynthesis EC:3.1.4.14 (r0366)
   h2o + acyl carrier protein → apoprotein + pantetheine 4'-phosphate  (cytosol)

Genes: Aasdhppt, Pank3, Pank2, Pank1, Pank4, Coasy, Acp2, Acp3, Acp6, Acp5, Vnn1, Ppcdc, Ppcs